De Novo Triacylglycerol Biosynthesis TG(a-21:0/14:0/i-16:0) (SMP0106718, PW107759)

Organism: Rattus norvegicus
Category: Metabolic

Description:
A triglyceride (TG, triacylglycerol, TAG, or triacylglyceride) is an ester derived from glycerol and three fatty acids. Triglycerides are the main constituents of body fat in humans and other animals, as well as vegetable fat. They are also present in the blood to enable the bidirectional transference of adipose fat and blood glucose from the liver, and are a major component of human skin oils (Wikipedia). De novo biosynthesis of triglycerides is also known as the phosphatidic acid pathway, and it is mainly associated with the liver and adipose tissue. All membrane-localized enzymes are coloured dark green in the image. First, dihydroxyacetone phosphate (or glycerone phosphate) from glycolysis is used by the cytosolic enzyme glycerol-3-phosphate dehydrogenase [NAD(+)] to synthesize sn-glycerol 3-phosphate. Second, the mitochondrial outer membrane enzyme glycerol-3-phosphate acyltransferase esterifies an acyl-group to the sn-1 position of sn-glycerol 3-phosphate to form 1-acyl-sn-glycerol 3-phosphate (lysophosphatidic acid or LPA). The next three steps are localized to the endoplasmic reticulum membrane. The enzyme 1-acyl-sn-glycerol-3-phosphate acyltransferase converts LPA into phosphatidic acid (1,2-diacyl-sn-glycerol 3-phosphate) by esterifying an acyl-group to the sn-2 position of the glycerol backbone. Next, magnesium-dependent phosphatidate phosphatase catalyzes the conversion of phosphatidic acid into diacylglycerol. Last, the enzyme diacylglycerol O-acyltransferase synthesizes triacylglycerol from diacylglycerol and a fatty acyl-CoA.

Steps:
1. NADH + Dihydroxyacetone phosphate + Hydrogen Ion => NAD + Glycerol 3-phosphate; enzyme: Glycerol-3-phosphate dehydrogenase [NAD(+)], cytoplasmic (Gpd1l)
2. Anteisoheneicosanoyl-CoA + Glycerol 3-phosphate => Coenzyme A + LPA(a-21:0/0:0); enzyme: Glycerol-3-phosphate acyltransferase 2, mitochondrial (Gpat2)
3. Transport: LPA(a-21:0/0:0) [Mitochondrial Outer Membrane] => LPA(a-21:0/0:0) [Endoplasmic Reticulum Membrane]
4. LPA(a-21:0/0:0) + Tetradecanoyl-CoA => Coenzyme A + PA(a-21:0/14:0); enzyme: 1-acylglycerol-3-phosphate O-acyltransferase 1
5. Water + PA(a-21:0/14:0) => DG(a-21:0/14:0/0:0) + Phosphate; enzyme: Lipin 2
6. DG(a-21:0/14:0/0:0) + Isohexadecanoyl-CoA => Coenzyme A + TG(a-21:0/14:0/i-16:0); enzyme: Diacylglycerol O-acyltransferase (Dgat1)

Linked pathways:
Glycolysis via Dihydroxyacetone phosphate

Proteins:
Glycerol-3-phosphate dehydrogenase [NAD(+)] (Gpd1l, D3ZAP9); Glycerol-3-phosphate acyltransferase 2, mitochondrial (Gpat2, D3ZI76); 1-acylglycerol-3-phosphate O-acyltransferase 1; Lipin 2; Diacylglycerol O-acyltransferase 1 (Dgat1, Q9ERM3)

Metabolites:
Anteisoheneicosanoyl-CoA; Coenzyme A; DG(a-21:0/14:0/0:0); Dihydroxyacetone phosphate; Glycerol 3-phosphate; Hydrogen Ion; Isohexadecanoyl-CoA; LPA(a-21:0/0:0); NAD; NADH; PA(a-21:0/14:0); Phosphate; TG(a-21:0/14:0/i-16:0); Tetradecanoyl-CoA; Water